One subsystem of SRR9275517.asm1 (Gibbons-Lab/2021_microbiome_course_data), a genome-scale metabolic model of an organism or community that the file does not name: 6 reactions and 4 genes.
The model file names no subsystems; reactions are grouped by the subsystem or pathway that their identifiers have in BiGG, VMH, KEGG or MetaCyc, so a group may be only a fragment of its pathway.

1. CELBt2
   Cellobiose [extracellular space] + H+ [extracellular space] -> Cellobiose [cytosol] + H+ [cytosol]
   Genes: k141_34_3

2. GALt2_3
   Beta D-Galactose [extracellular space] + H+ [extracellular space] -> Beta D-Galactose [cytosol] + H+ [cytosol]
   Genes: k141_34_3

3. GLCAt2
   Alpha D-glucose [extracellular space] + H+ [extracellular space] -> Alpha D-glucose [cytosol] + H+ [cytosol]
   Genes: k141_34_3

4. NAt6
   H+ [extracellular space] + Sodium [extracellular space] -> H+ [cytosol] + Sodium [cytosol]
   Genes: k141_24_42

5. D sorbitol transport in via proton symport
   H+ [extracellular space] + D-Sorbitol [extracellular space] -> H+ [cytosol] + D-Sorbitol [cytosol]
   Genes: k141_34_11 or k141_34_3
   MetaNetX MNXR104291

6. XANt3
   Uracil [extracellular space] + Xanthine [extracellular space] -> Uracil [cytosol] + Xanthine [cytosol]
   Genes: k141_38_567

Subsystem: Secondary transporters